Glycine, serine and threonine metabolism in Homo sapiens
Subsystem of blankName (bsc-life/mteapy), a genome-scale metabolic model of Homo sapiens. It holds 63 reactions and 57 genes.

reaction | equation | compartment | EC | gene rule | PMID
ATP:(R)-glycerate 3-phosphotransferase | ATP + glycerate -> 3-phospho-D-glycerate + ADP + H+ | cytosol | 2.7.1.31 | GLYCTK | 16753811, 216417, 2537226, 6252205
3-Phospho-D-glycerate:NAD+ 2-oxidoreductase | 3-phospho-D-glycerate + NAD+ <-> 3-phosphonooxypyruvate + H+ + NADH | cytosol | 1.1.1.95 | PHGDH or UBAC2 | 14645240
3-Phosphoserine:2-oxoglutarate aminotransferase | 3-phosphonooxypyruvate + glutamate <-> 3-phosphoserine + AKG | cytosol | 2.6.1.52 | PSAT1 | 12633500, 6089514
O-phospho-L-serine phosphohydrolase | 3-phosphoserine + H2O -> Pi + serine | cytosol | 3.1.3.3 | VPS29 or PSPH | 4307821
5,10-Methylenetetrahydrofolate:glycine hydroxymethyltransferase | serine + THF <-> 5,10-methylene-THF + glycine + H2O | cytosol | 2.1.2.1 | SHMT1 | 10762066, 6821365, 8505317
S-Adenosyl-L-methionine:glycine N-methyltransferase | glycine + SAM -> H+ + SAH + sarcosine | cytosol | 2.1.1.20 | GNMT | 9597750
N,N-dimethylglycine,5,6,7,8-tetrahydrofolate:electron-transferflavoprotein oxidoreductase (demethylating,5,10-methylenetetrahydrofolate-forming) | formaldehyde + H+ + NADPH + sarcosine <-> dimethylglycine + H2O + NADP+ | cytosol | 1.5.8.4 | PDPR or DMGDH | -
L-Arginine:glycine amidinotransferase | arginine + glycine <-> guanidinoacetate + ornithine | cytosol | 2.1.4.1 | GATM | 15465786, 9148748
Formation of Hexanoyl-Glycine | glycine + hexanoyl-CoA -> CoA + H+ + Hexanoyl-Glycine | cytosol | 2.3.1.13 | GLYAT | 500826, 8283379, 22133302, 8725270
Formation of Suberyl-Glycine | glycine + Suberyl Coenzyme A -> CoA + H+ + Suberyl-Glycine | cytosol | 2.3.1.13 | GLYAT | 2775902, 947635
L-serine ammonia-lyase | serine -> H+ + NH3 + pyruvate | cytosol | 4.3.1.17, 4.3.1.19 | SDS or SDSL or SRR | 4433562
L-Serine:pyruvate aminotransferase | pyruvate + serine -> alanine + hydroxypyruvate | cytosol | 2.6.1.51 | AGXT | 10347152, 6469715
MAR04199 | H2O + N-acetyl-L-alanine <-> acetate + alanine | cytosol | 3.5.1.14 | ACY1 | 9518469
MAR04937 | alanine + GSH <-> cys-gly + gamma-L-glutamyl-L-alanine | cytosol | 2.3.2.2 | GGT5 or GGT1 or GGTLC2 or GGT7 or GGT6 or GGTLC3 | 7892271, 7892271, 7892271, 7892271, 7892271, 7892271, 7892271, 7892271, 7892271, 7892271
hydroxypyruvate aldose-ketose-isomerase | hydroxypyruvate -> 2-hydroxy-3-oxopropanoate | cytosol | 5.3.1.22 | HYI | -
L-serine hydro-lyase | serine -> dehydroalanine + H2O | cytosol | 4.3.1.17, 4.3.1.19 | SDS or SDSL or SRR | 4433562
2-aminoacrylate aminohydrolase | dehydroalanine + H2O -> H+ + NH3 + pyruvate | cytosol | 4.3.1.17, 4.3.1.19 | SDS or SDSL or SRR | 15618015, 4156834
ATP:(R)-glycerate 3-phosphotransferase | ATP + glycerate -> 3-phospho-D-glycerate + ADP + H+ | mitochondria | 2.7.1.31 | GLYCTK | 16753811, 216417, 2537226, 6252205
MAR03750 | CoA + H+ + isobutyrylglycine <-> glycine + isobutyryl-CoA | mitochondria | 2.3.1.13 | GLYAT or GLYATL2 or GLYATL1 | 3707752
MAR03771 | CoA + H+ + isovalerylglycine <-> glycine + isovaleryl-CoA | mitochondria | 2.3.1.13 | GLYAT or GLYATL2 or GLYATL1 | 3707752
MAR03772 | 3-methylcrotonoylglycine + CoA + H+ <-> 3-methylcrotonyl-CoA + glycine | mitochondria | 2.3.1.13 | GLYAT or GLYATL2 or GLYATL1 | 657530, 11406611
3-methylbutanoyl-CoA:electron-transfer flavoprotein 2,3-oxidoreductase | 3-methylcrotonyl-CoA + FADH2 <-> FAD + isovaleryl-CoA | mitochondria | 1.3.8.5 | ACADSB | -
MAR03782 | 2-methylbutyryl-CoA + glycine <-> 2-methylbutyrylglycine + CoA + H+ | mitochondria | 2.3.1.13 | GLYAT or GLYATL2 or GLYATL1 | 3707752
Acetyl-CoA:glycine C-acetyltransferase | CoA + L-2-amino-3-oxobutanoic acid <-> acetyl-CoA + glycine | mitochondria | 2.3.1.29 | GCAT | -
MAR03794 | CoA + H+ + N-acetyl-L-alanine <-> acetyl-CoA + alanine | mitochondria | 2.3.1.1 | NAGS | 12594532, 12459178
Acetylation of Glycine | acetyl-CoA + glycine -> CoA + H+ + Acetyl-Glycine | mitochondria | - | - | 24816252
Acetylation of Threonine | acetyl-CoA + threonine -> CoA + H+ + Acetyl-Threonine | mitochondria | - | - | 24816252
Acetylation of Homoserine | acetyl-CoA + homoserine -> CoA + H+ + Acetylhomoserine | mitochondria | - | - | 24816252
L-Alanine:glyoxylate aminotransferase | alanine + glyoxalate -> glycine + pyruvate | mitochondria | 2.6.1.44 | AGXT2 or AGXT | -
MAR03939 | 2-amino-3-oxoadipate + CoA <-> glycine + succinyl-CoA | mitochondria | 2.3.1.37 | ALAS1 or ALAS2 or CPNE7 | 7592562
succinyl-CoA:glycine C-succinyltransferase (decarboxylating) | glycine + H+ + succinyl-CoA -> 5-aminolevulinate + CO2 + CoA | mitochondria | 2.3.1.37 | ALAS1 or ALAS2 or CPNE7 | 7592562
5,10-Methylenetetrahydrofolate:glycine hydroxymethyltransferase | 5,10-methylene-THF + glycine + H2O <-> serine + THF | mitochondria | 2.1.2.1 | SHMT2 | 10762066, 6821365, 8505317
MAR08434 | S-aminomethyldihydrolipoamide + THF -> 5,10-methylene-THF + dihydrolipoamide + H+ + NH3 | mitochondria | 1.8.1.4, 2.1.2.10 | GCSH and AMT | 24798336
Dihydrolipoamide:NAD+ oxidoreductase | H+ + lipoamide + NADH <-> dihydrolipoamide + NAD+ | mitochondria | 1.8.1.4, 2.1.2.10 | DLD | 2643922
MAR08433 | glycine + H+ + lipoamide -> CO2 + S-aminomethyldihydrolipoamide | mitochondria | 1.8.1.4, 2.1.2.10 | GCSH and GLDC | 24798336
Formation of Propionyl-Glycine | glycine + propanoyl-CoA <-> CoA + H+ + Propionyl-Glycine | mitochondria | 2.3.1.13 | GLYAT | -
Formation of Tiglylglycine | glycine + tiglyl-CoA <-> CoA + H+ + Tiglyl Glycine | mitochondria | 2.3.1.13 | GLYAT | -
MAR03752 | FADH2 + methacrylyl-CoA <-> FAD + isobutyryl-CoA | mitochondria | 1.3.8.5 | ACADSB | -
MAR03784 | 2-methylbutyryl-CoA + FAD <-> FADH2 + tiglyl-CoA | mitochondria | 1.3.8.5 | ACADSB | -
sarcosine:oxygen oxidoreductase (demethylating) | H2O + O2 + sarcosine -> formaldehyde + glycine + H2O2 | peroxisome | 1.5.3.1, 1.5.99.1 | SARDH or PIPOX | -
glycine:oxygen oxidoreductase (deaminating) | glycine + H2O + O2 -> glyoxalate + H+ + H2O2 + NH3 | peroxisome | 1.4.3.3 | DAO | -
L-Alanine:glyoxylate aminotransferase | alanine + glyoxalate -> glycine + pyruvate | peroxisome | 2.6.1.44 | AGXT | -
L-Serine:pyruvate aminotransferase | pyruvate + serine -> alanine + hydroxypyruvate | peroxisome | 2.6.1.51 | AGXT | -
aminoacetone:oxygen oxidoreductase(deaminating) | aminoacetone + H2O + O2 -> H+ + H2O2 + methylglyoxal + NH3 | cytosol | 1.4.3.21 | AOC3 | -
(R)-Lactaldehyde:NAD+ oxidoreductase | H+ + methylglyoxal + NADH -> D-lactaldehyde + NAD+ | cytosol | 1.1.1.79, 1.1.1.81 | GRHPR | -
MAR03860 | H+ + L-2-amino-3-oxobutanoic acid -> aminoacetone + CO2 | mitochondria | - | - | -
MAR04584 | ATP + creatine <-> ADP + creatine-phosphate + H+ | cytosol | 2.7.3.2 | CKM or CKMT2 or CKB or CKMT1A or CKMT1B | -
MAR04696 | choline + NAD+ -> betaine_aldehyde + H+ + NADH | cytosol | 1.1.99.1 | CHDH | -
p-cumic alcohol:NAD+ oxidoreductase | betaine_aldehyde + H2O + NAD+ -> betaine + 2 H+ + NADH | cytosol | 1.2.1.8 | ALDH7A1 | 10505788, 7646513
Trimethylaminoacetate:L-homosysteine S-methyltransferase | betaine + homocysteine -> dimethylglycine + methionine | cytosol | 2.1.1.5 | BHMT2 or BHMT | -
p-Cumic alcohol:NADP+ oxidoreductase | betaine_aldehyde + H2O + NADP+ -> betaine + 2 H+ + NADPH | cytosol | 1.2.1.8 | ALDH7A1 | 10505788, 7646513
MAR08439 | dimethylglycine + FAD + H2O -> FADH2 + formaldehyde + sarcosine | mitochondria | 1.5.8.4 | DMGDH | -
MAR08441 | choline + FAD -> betaine_aldehyde + FADH2 | mitochondria | 1.1.99.1 | CHDH | -
p-cumic alcohol:NAD+ oxidoreductase | betaine_aldehyde + H2O + NAD+ -> betaine + 2 H+ + NADH | mitochondria | 1.2.1.8 | ALDH7A1 | -
ATP:L-homoserine O-phosphotransferase | ATP + homoserine -> ADP + H+ + O-phospho-L-homoserine | cytosol | 2.7.1.39 | - | -
O-phospho-L-homoserine phosphate-lyase (adding water | H2O + O-phospho-L-homoserine -> Pi + threonine | cytosol | 4.2.3.1 | THNSL1 | -
L-threonine acetaldehyde-lyase (glycine-forming) | threonine -> acetaldehyde + glycine | cytosol | - | - | -
L-threonine ammonia-lyase (2-oxobutanoate-forming) | threonine -> 2-oxobutyrate + H+ + NH3 | cytosol | 4.3.1.19 | SDS or SDSL | -
MAR08442 | 2-oxobutyrate + CoA + NAD+ -> CO2 + NADH + propanoyl-CoA | cytosol | 1.2.7.2 | - | -
Tetrahydrofolate:L-glutamate gamma-ligase (ADP-forming) | 6 ATP + 6 glutamate + THF -> 6 ADP + 6 H+ + 6 Pi + THF-hexaglutamate | cytosol | 6.3.2.17 | FPGS | 16859665, 2645826, 2695555, 7027025, 7142207
tetrahydropteroyl-poly-gamma-glutamate gamma-glutamylhydrolase | 6 H2O + THF-hexaglutamate -> 6 glutamate + THF | cytosol | 3.4.19.9 | GGH | 12909365, 16859665, 17171578
glycolate:NADP+ oxidoreductase | glyoxalate + H+ + NADPH <-> glycolate + NADP+ | cytosol | 1.1.1.79, 1.1.1.81 | GRHPR | -
glycolate:oxygen 2-oxidoreductase | glycolate + O2 -> glyoxalate + H2O2 | cytosol | 1.1.3.15 | HAO1 or HAO2 | -

Genes: GLYCTK, GLYAT, GLYATL2, GLYATL1, ACADSB, NAGS, PHGDH, UBAC2, PSAT1, VPS29, PSPH, SHMT1, GCAT, SARDH, PIPOX, AOC3, GRHPR, SDS, SDSL, SRR, GNMT, ALAS1, ALAS2, CPNE7, AGXT, ACY1, HYI, GATM, CKM, CKMT2, CKB, CKMT1A, CKMT1B, CHDH, ALDH7A1, BHMT2, BHMT, PDPR, DMGDH, AGXT2, DAO, SHMT2, GGT5, GGT1, GGTLC2, GGT7, GGT6, GGTLC3, FPGS, GGH, DLD, HAO1, HAO2, GCSH, GLDC, AMT, THNSL1